Fatty acid biosynthesis - Rhizobium sp. BT03
KEGG pathway rhiz00061
Organism: Rhizobium sp. BT03 (Prokaryotes > Bacteria > Alphaproteobacteria > Rhizobium)
Derived from the reference map by orthology, which does not show that the pathway is active here.
Only part of this genome's gene assignments is listed here.
Class: Metabolism > Lipid metabolism

Fatty acid biosynthesis, elongation (module M00083, complete in this genome)
1) Acetyl-[acyl-carrier protein] + Malonyl-[acyl-carrier protein] => Acetoacetyl-[acp]. Acetyl-[acyl-carrier protein] + Malonyl-[acyl-carrier protein] <=> Acetoacetyl-[acp] + CO2 + Acyl-carrier protein (R04355, EC 2.3.1.179, 2.3.1.41). Catalysed by 3-oxoacyl-[acyl-carrier-protein] synthase I: fabB (QMO80_002488); 3-oxoacyl-[acyl-carrier-protein] synthase II: QMO80_000072.
2) Acetoacetyl-[acp] <=> (3R)-3-Hydroxybutanoyl-[acyl-carrier protein]. Reaction R04533.
3) (3R)-3-Hydroxybutanoyl-[acyl-carrier protein] <=> But-2-enoyl-[acyl-carrier protein]. (3R)-3-Hydroxybutanoyl-[acyl-carrier protein] <=> But-2-enoyl-[acyl-carrier protein] + H2O (R04428, EC 4.2.1.59). Catalysed by 3-hydroxyacyl-[acyl-carrier protein] dehydratase / trans-2-decenoyl-[acyl-carrier protein] isomerase: fabA (QMO80_002489).
4) But-2-enoyl-[acyl-carrier protein] <=> Butyryl-[acp]. Butyryl-[acp] + NAD+ <=> But-2-enoyl-[acyl-carrier protein] + NADH + H+ (R04429, EC 1.3.1.9). Catalysed by enoyl-[acyl-carrier protein] reductase I: fabI (QMO80_001626), fabI (QMO80_002487). Alternatively: Butyryl-[acp] + NADP+ <=> But-2-enoyl-[acyl-carrier protein] + NADPH + H+ (R04430, EC 1.3.1.10). Catalysed by enoyl-[acyl-carrier protein] reductase I: fabI.
5) Butyryl-[acp] + Malonyl-[acyl-carrier protein] => 3-Oxohexanoyl-[acp]. Butyryl-[acp] + Malonyl-[acyl-carrier protein] <=> 3-Oxohexanoyl-[acp] + CO2 + Acyl-carrier protein (R04952, EC 2.3.1.179, 2.3.1.41). Catalysed by 3-oxoacyl-[acyl-carrier-protein] synthase I: fabB; 3-oxoacyl-[acyl-carrier-protein] synthase II: QMO80_000072.
6) 3-Oxohexanoyl-[acp] <=> (3R)-3-Hydroxyhexanoyl-[acyl-carrier protein]. Reaction R04953.
7) (3R)-3-Hydroxyhexanoyl-[acyl-carrier protein] <=> trans-Hex-2-enoyl-[acp]. (3R)-3-Hydroxyhexanoyl-[acyl-carrier protein] <=> trans-Hex-2-enoyl-[acp] + H2O (R04954, EC 4.2.1.59). Catalysed by 3-hydroxyacyl-[acyl-carrier protein] dehydratase / trans-2-decenoyl-[acyl-carrier protein] isomerase: fabA.
8) trans-Hex-2-enoyl-[acp] <=> Hexanoyl-[acp]. Hexanoyl-[acp] + NAD+ <=> trans-Hex-2-enoyl-[acp] + NADH + H+ (R04955, EC 1.3.1.9). Catalysed by enoyl-[acyl-carrier protein] reductase I: fabI. Alternatively: Hexanoyl-[acp] + NADP+ <=> trans-Hex-2-enoyl-[acp] + NADPH + H+ (R04956, EC 1.3.1.10). Catalysed by enoyl-[acyl-carrier protein] reductase I: fabI.
9) Hexanoyl-[acp] + Malonyl-[acyl-carrier protein] => 3-Oxooctanoyl-[acp]. Hexanoyl-[acp] + Malonyl-[acyl-carrier protein] <=> 3-Oxooctanoyl-[acp] + CO2 + Acyl-carrier protein (R04957, EC 2.3.1.179, 2.3.1.41). Catalysed by 3-oxoacyl-[acyl-carrier-protein] synthase I: fabB; 3-oxoacyl-[acyl-carrier-protein] synthase II: QMO80_000072.
10) 3-Oxooctanoyl-[acp] <=> (3R)-3-Hydroxyoctanoyl-[acyl-carrier protein]. Reaction R04536.
11) (3R)-3-Hydroxyoctanoyl-[acyl-carrier protein] <=> trans-Oct-2-enoyl-[acp]. (3R)-3-Hydroxyoctanoyl-[acyl-carrier protein] <=> trans-Oct-2-enoyl-[acp] + H2O (R04537, EC 4.2.1.59). Catalysed by 3-hydroxyacyl-[acyl-carrier protein] dehydratase / trans-2-decenoyl-[acyl-carrier protein] isomerase: fabA.
12) trans-Oct-2-enoyl-[acp] <=> Octanoyl-[acp]. Octanoyl-[acp] + NAD+ <=> trans-Oct-2-enoyl-[acp] + NADH + H+ (R04958, EC 1.3.1.9). Catalysed by enoyl-[acyl-carrier protein] reductase I: fabI. Alternatively: Octanoyl-[acp] + NADP+ <=> trans-Oct-2-enoyl-[acp] + NADPH + H+ (R04959, EC 1.3.1.10). Catalysed by enoyl-[acyl-carrier protein] reductase I: fabI.
13) Octanoyl-[acp] + Malonyl-[acyl-carrier protein] => 3-Oxodecanoyl-[acp]. Octanoyl-[acp] + Malonyl-[acyl-carrier protein] <=> 3-Oxodecanoyl-[acp] + CO2 + Acyl-carrier protein (R04960, EC 2.3.1.179, 2.3.1.41). Catalysed by 3-oxoacyl-[acyl-carrier-protein] synthase I: fabB; 3-oxoacyl-[acyl-carrier-protein] synthase II: QMO80_000072.
14) 3-Oxodecanoyl-[acp] <=> (3R)-3-Hydroxydecanoyl-[acyl-carrier protein]. Reaction R04534.
15) (3R)-3-Hydroxydecanoyl-[acyl-carrier protein] <=> trans-Dec-2-enoyl-[acp]. (3R)-3-Hydroxydecanoyl-[acyl-carrier protein] <=> trans-Dec-2-enoyl-[acp] + H2O (R04535, EC 4.2.1.59). Catalysed by 3-hydroxyacyl-[acyl-carrier protein] dehydratase / trans-2-decenoyl-[acyl-carrier protein] isomerase: fabA.
16) trans-Dec-2-enoyl-[acp] <=> Decanoyl-[acp]. Decanoyl-[acp] + NAD+ <=> trans-Dec-2-enoyl-[acp] + NADH + H+ (R04961, EC 1.3.1.9). Catalysed by enoyl-[acyl-carrier protein] reductase I: fabI. Alternatively: Decanoyl-[acp] + NADP+ <=> trans-Dec-2-enoyl-[acp] + NADPH + H+ (R04962, EC 1.3.1.10). Catalysed by enoyl-[acyl-carrier protein] reductase I: fabI.
17) Decanoyl-[acp] + Malonyl-[acyl-carrier protein] => 3-Oxododecanoyl-[acp]. Decanoyl-[acp] + Malonyl-[acyl-carrier protein] <=> 3-Oxododecanoyl-[acp] + CO2 + Acyl-carrier protein (R04963, EC 2.3.1.179, 2.3.1.41). Catalysed by 3-oxoacyl-[acyl-carrier-protein] synthase I: fabB; 3-oxoacyl-[acyl-carrier-protein] synthase II: QMO80_000072.
18) 3-Oxododecanoyl-[acp] <=> (3R)-3-Hydroxydodecanoyl-[acyl-carrier protein]. Reaction R04964.
19) (3R)-3-Hydroxydodecanoyl-[acyl-carrier protein] <=> trans-Dodec-2-enoyl-[acp]. (3R)-3-Hydroxydodecanoyl-[acyl-carrier protein] <=> trans-Dodec-2-enoyl-[acp] + H2O (R04965, EC 4.2.1.59). Catalysed by 3-hydroxyacyl-[acyl-carrier protein] dehydratase / trans-2-decenoyl-[acyl-carrier protein] isomerase: fabA.
20) trans-Dodec-2-enoyl-[acp] <=> Dodecanoyl-[acyl-carrier protein]. Dodecanoyl-[acyl-carrier protein] + NAD+ <=> trans-Dodec-2-enoyl-[acp] + NADH + H+ (R04724, EC 1.3.1.9). Catalysed by enoyl-[acyl-carrier protein] reductase I: fabI. Alternatively: Dodecanoyl-[acyl-carrier protein] + NADP+ <=> trans-Dodec-2-enoyl-[acp] + NADPH + H+ (R04725, EC 1.3.1.10). Catalysed by enoyl-[acyl-carrier protein] reductase I: fabI.
21) Dodecanoyl-[acyl-carrier protein] + Malonyl-[acyl-carrier protein] => 3-Oxotetradecanoyl-[acp]. Dodecanoyl-[acyl-carrier protein] + Malonyl-[acyl-carrier protein] <=> 3-Oxotetradecanoyl-[acp] + CO2 + Acyl-carrier protein (R04726, EC 2.3.1.179, 2.3.1.41). Catalysed by 3-oxoacyl-[acyl-carrier-protein] synthase I: fabB; 3-oxoacyl-[acyl-carrier-protein] synthase II: QMO80_000072.
22) 3-Oxotetradecanoyl-[acp] <=> (3R)-3-Hydroxytetradecanoyl-[acyl-carrier protein]. Reaction R04566.
23) (3R)-3-Hydroxytetradecanoyl-[acyl-carrier protein] <=> trans-Tetradec-2-enoyl-[acp]. (3R)-3-Hydroxytetradecanoyl-[acyl-carrier protein] <=> trans-Tetradec-2-enoyl-[acp] + H2O (R04568, EC 4.2.1.59). Catalysed by 3-hydroxyacyl-[acyl-carrier protein] dehydratase / trans-2-decenoyl-[acyl-carrier protein] isomerase: fabA.
24) trans-Tetradec-2-enoyl-[acp] <=> Tetradecanoyl-[acp]. Tetradecanoyl-[acp] + NAD+ <=> trans-Tetradec-2-enoyl-[acp] + NADH + H+ (R04966, EC 1.3.1.9). Catalysed by enoyl-[acyl-carrier protein] reductase I: fabI. Alternatively: Tetradecanoyl-[acp] + NADP+ <=> trans-Tetradec-2-enoyl-[acp] + NADPH + H+ (R04967, EC 1.3.1.10). Catalysed by enoyl-[acyl-carrier protein] reductase I: fabI.
25) Tetradecanoyl-[acp] + Malonyl-[acyl-carrier protein] => 3-Oxohexadecanoyl-[acp]. Tetradecanoyl-[acp] + Malonyl-[acyl-carrier protein] <=> 3-Oxohexadecanoyl-[acp] + CO2 + Acyl-carrier protein (R04968, EC 2.3.1.179, 2.3.1.41). Catalysed by 3-oxoacyl-[acyl-carrier-protein] synthase I: fabB; 3-oxoacyl-[acyl-carrier-protein] synthase II: QMO80_000072.
26) 3-Oxohexadecanoyl-[acp] <=> (3R)-3-Hydroxypalmitoyl-[acyl-carrier protein]. Reaction R04543.
27) (3R)-3-Hydroxypalmitoyl-[acyl-carrier protein] <=> trans-Hexadec-2-enoyl-[acp]. (3R)-3-Hydroxypalmitoyl-[acyl-carrier protein] <=> trans-Hexadec-2-enoyl-[acp] + H2O (R04544, EC 4.2.1.59). Catalysed by 3-hydroxyacyl-[acyl-carrier protein] dehydratase / trans-2-decenoyl-[acyl-carrier protein] isomerase: fabA.
28) trans-Hexadec-2-enoyl-[acp] <=> Hexadecanoyl-[acp]. Hexadecanoyl-[acp] + NAD+ <=> trans-Hexadec-2-enoyl-[acp] + NADH + H+ (R04969, EC 1.3.1.9). Catalysed by enoyl-[acyl-carrier protein] reductase I: fabI. Alternatively: Hexadecanoyl-[acp] + NADP+ <=> trans-Hexadec-2-enoyl-[acp] + NADPH + H+ (R04970, EC 1.3.1.10). Catalysed by enoyl-[acyl-carrier protein] reductase I: fabI.

Further reactions
* Acetyl-CoA <=> Malonyl-CoA. ATP + Acetyl-CoA + HCO3- <=> ADP + Orthophosphate + Malonyl-CoA (R00742, EC 6.4.1.2). Catalysed by acetyl-CoA carboxylase, biotin carboxylase subunit: accC (QMO80_000680), accC (QMO80_006096); acetyl-CoA carboxylase carboxyl transferase subunit beta: accD (QMO80_002618).
* Malonyl-CoA => Malonyl-[acyl-carrier protein]. Malonyl-CoA + Acyl-carrier protein <=> CoA + Malonyl-[acyl-carrier protein] (R01626, EC 2.3.1.39). Catalysed by [acyl-carrier-protein] S-malonyltransferase: fabD (QMO80_001134).
* Acyl-[acyl-carrier protein] + Malonyl-[acyl-carrier protein] => 3-Oxoacyl-[acyl-carrier protein]. Acyl-[acyl-carrier protein] + Malonyl-[acyl-carrier protein] <=> 3-Oxoacyl-[acyl-carrier protein] + CO2 + Acyl-carrier protein (R02768, EC 2.3.1.179, 2.3.1.41). Catalysed by 3-oxoacyl-[acyl-carrier-protein] synthase I: fabB; 3-oxoacyl-[acyl-carrier-protein] synthase II: QMO80_000072.
* (3R)-3-Hydroxyacyl-[acyl-carrier protein] <=> trans-2,3-Dehydroacyl-[acyl-carrier protein]. (3R)-3-Hydroxyacyl-[acyl-carrier protein] <=> trans-2,3-Dehydroacyl-[acyl-carrier protein] + H2O (R10208, EC 4.2.1.59). Catalysed by 3-hydroxyacyl-[acyl-carrier protein] dehydratase / trans-2-decenoyl-[acyl-carrier protein] isomerase: fabA.
* trans-2,3-Dehydroacyl-[acyl-carrier protein] <=> Acyl-[acyl-carrier protein]. Acyl-[acyl-carrier protein] + NAD+ <=> trans-2,3-Dehydroacyl-[acyl-carrier protein] + NADH + H+ (R01403, EC 1.3.1.9). Catalysed by enoyl-[acyl-carrier protein] reductase I: fabI.
* trans-2,3-Dehydroacyl-[acyl-carrier protein] <=> Acyl-[acyl-carrier protein]. Acyl-[acyl-carrier protein] + NADP+ <=> trans-2,3-Dehydroacyl-[acyl-carrier protein] + NADPH + H+ (R01404, EC 1.3.1.10). Catalysed by enoyl-[acyl-carrier protein] reductase I: fabI.
* Hexadecanoyl-[acp] + Malonyl-[acyl-carrier protein] => 3-Oxostearoyl-[acp]. Hexadecanoyl-[acp] + Malonyl-[acyl-carrier protein] <=> 3-Oxostearoyl-[acp] + Acyl-carrier protein + CO2 (R07762, EC 2.3.1.179, 2.3.1.41). Catalysed by 3-oxoacyl-[acyl-carrier-protein] synthase I: fabB; 3-oxoacyl-[acyl-carrier-protein] synthase II: QMO80_000072.
* (2E)-Octadecenoyl-[acp] <=> Octadecanoyl-[acyl-carrier protein]. (2E)-Octadecenoyl-[acp] + NADH + H+ <=> Octadecanoyl-[acyl-carrier protein] + NAD+ (R07765, EC 1.3.1.9). Catalysed by enoyl-[acyl-carrier protein] reductase I: fabI.
* trans-Dec-2-enoyl-[acp] <=> cis-Dec-3-enoyl-[acp] (R07639, EC 5.3.3.14). Catalysed by 3-hydroxyacyl-[acyl-carrier protein] dehydratase / trans-2-decenoyl-[acyl-carrier protein] isomerase: fabA.

Modules complete in this genome
* Fatty acid biosynthesis, elongation (M00083)
